One subsystem of BO (cumbof/muODE), a genome-scale metabolic model of an organism or community that the file does not name: 3 reactions and 1 gene.

1. Acetate:CoA ligase (AMP-forming), EC 6.2.1.1
   ATP + CoA + Acetate => H+ + AMP + PPi + Acetyl-CoA  (cytosol)
   Genes: CP012938_1_3805

2. ATP:acetate adenylyltransferase, EC 6.2.1.1
   ATP + Acetate => PPi + Acetyl adenylate  (cytosol)
   Genes: CP012938_1_3805

3. acetyl adenylate:CoA acetyltransferase, EC 6.2.1.1
   CoA + Acetyl adenylate => H+ + AMP + Acetyl-CoA  (cytosol)
   Genes: CP012938_1_3805

Subsystem: PWY-8328